Arginine and proline metabolism in Borreliella burgdorferi B31
Subsystem of Borrelia burgdorferi B31 (ModelSEED/ProjectNotebooks), a genome-scale metabolic model of Borreliella burgdorferi B31. It holds 5 reactions and 3 genes.
The model file names no subsystems; reactions are grouped by the subsystem or pathway that their identifiers have in BiGG, VMH, KEGG or MetaCyc, so a group may be only a fragment of its pathway.

- L-Arginine + H2O -> NH3 + Citrulline in the cytosol. L-Arginine iminohydrolase (EC 3.5.3.6), encoded by peg_1225.
- Carbamoylphosphate + Ornithine -> Phosphate + 2 H+ + Citrulline in the cytosol. Carbamoyl-phosphate:L-ornithine carbamoyltransferase (EC 2.1.3.3), encoded by peg_1226.
- Ornithine + 2-Oxoglutarate <-> L-Glutamate + L-Glutamate5-semialdehyde in the cytosol. L-Ornithine:2-oxo-acid aminotransferase (EC 2.6.1.13), encoded by GAP.
- H2O + L-Glutamate5-semialdehyde + NAD <-> NADH + 2 H+ + L-Glutamate in the cytosol. L-Glutamate 5-semialdehyde:NAD+ oxidoreductase (EC 1.2.1.88, 1.5.1.12), encoded by GAP.
- L-Glutamate5-semialdehyde -> H+ + H2O + 1-Pyrroline-5-carboxylate in the cytosol. L-glutamate 5-semialdehyde dehydratase (spontaneous), spontaneous (no gene).

Genes: peg_1225, peg_1226, GAP